One subsystem of Mus musculus (SchroederLabWSU/ecMMU1868-TPS), a genome-scale metabolic model of Mus musculus: 1421 reactions and 65 genes (part 1 of 12).

1. Hydrogen peroxide transport, endoplasmic reticulum
   Hydrogen Peroxide [cytoplasm] -> Hydrogen Peroxide [endoplasmic_reticulum]

2. Hydrogen peroxide transport, endoplasmic reticulum (reversible)
   Hydrogen Peroxide [endoplasmic_reticulum] -> Hydrogen Peroxide [cytoplasm]

3. UDPRIBc
   Water + Nicotinamide Adenine Dinucleotide + 0.910841 prot_standard + Uridine-5'-Diphosphate-Glucuronate -> Carbon Dioxide + Nicotinamide Adenine Dinucleotide - Reduced + udp-ribose  (cytoplasm)

4. Conjugation of oxypurinol to oxypurinol-1-riboside
   oxypurinol + 0.910841 prot_standard + udp-ribose -> Proton + oxypurinol-1-riboside + Uridine Diphosphate  (cytoplasm)

5. Release of oxypurinol-1-riboside into hepatic vein
   oxypurinol-1-riboside [cytoplasm] -> oxypurinol-1-riboside [extracellular]

6. Release of oxypurinol-1-riboside into hepatic vein (reversible)
   oxypurinol-1-riboside [extracellular] -> oxypurinol-1-riboside [cytoplasm]

7. Conjugation of oxypurinol to oxypurinol-7-riboside
   oxypurinol + 0.910841 prot_standard + udp-ribose -> Proton + oxypurinol-7-riboside + Uridine Diphosphate  (cytoplasm)

8. Release of oxypurinol-7-riboside into hepatic vein
   oxypurinol-7-riboside [cytoplasm] -> oxypurinol-7-riboside [extracellular]

9. Release of oxypurinol-7-riboside into hepatic vein (reversible)
   oxypurinol-7-riboside [extracellular] -> oxypurinol-7-riboside [cytoplasm]

10. Oxidation of tacrolimus in hepatocytes
   Proton [endoplasmic_reticulum] + Nicotinamide Adenine Dinucleotide Phosphate - Reduced [endoplasmic_reticulum] + Oxygen [endoplasmic_reticulum] + 0.13059 prot_D3Z707 [cytoplasm] + Tacrolimus [endoplasmic_reticulum] -> 12-HT or M-VI, 12-hydroxy tacrolimus [endoplasmic_reticulum] + Water [endoplasmic_reticulum] + Nicotinamide Adenine Dinucleotide Phosphate [endoplasmic_reticulum]
   Genes: Cyp3a25

11. 12HTACRitr
   12-HT or M-VI, 12-hydroxy tacrolimus [endoplasmic_reticulum] -> 12-HT or M-VI, 12-hydroxy tacrolimus [cytoplasm]

12. 12HTACRitr (reversible)
   12-HT or M-VI, 12-hydroxy tacrolimus [cytoplasm] -> 12-HT or M-VI, 12-hydroxy tacrolimus [endoplasmic_reticulum]

13. Exit of 12-hydroxy tacrolimus into portal blood
   12-HT or M-VI, 12-hydroxy tacrolimus [cytoplasm] -> 12-HT or M-VI, 12-hydroxy tacrolimus [extracellular]

14. Exit of 12-hydroxy tacrolimus into portal blood (reversible)
   12-HT or M-VI, 12-hydroxy tacrolimus [extracellular] -> 12-HT or M-VI, 12-hydroxy tacrolimus [cytoplasm]

15. Efflux of 12-hydroxy tacrolimus into intestinal lumen by ABC transporter
   12-HT or M-VI, 12-hydroxy tacrolimus [cytoplasm] + Adenosine Triphosphate [cytoplasm] + Water [cytoplasm] -> 12-HT or M-VI, 12-hydroxy tacrolimus [extracellular] + Adenosine Diphosphate [cytoplasm] + Proton [cytoplasm] + Orthophosphate [cytoplasm]

16. Oxidation of tacrolimus in hepatocytes
   Proton [endoplasmic_reticulum] + Nicotinamide Adenine Dinucleotide Phosphate - Reduced [endoplasmic_reticulum] + Oxygen [endoplasmic_reticulum] + 0.526455 prot_Q3UW87 [cytoplasm] + Tacrolimus [endoplasmic_reticulum] -> 12-HT or M-VI, 12-hydroxy tacrolimus [endoplasmic_reticulum] + Water [endoplasmic_reticulum] + Nicotinamide Adenine Dinucleotide Phosphate [endoplasmic_reticulum]
   Genes: Cyp3a13

17. Oxidation of tacrolimus in hepatocytes
   Proton [endoplasmic_reticulum] + Nicotinamide Adenine Dinucleotide Phosphate - Reduced [endoplasmic_reticulum] + Oxygen [endoplasmic_reticulum] + 0.357375 prot_Q2KHL4 [cytoplasm] + Tacrolimus [endoplasmic_reticulum] -> 12-HT or M-VI, 12-hydroxy tacrolimus [endoplasmic_reticulum] + Water [endoplasmic_reticulum] + Nicotinamide Adenine Dinucleotide Phosphate [endoplasmic_reticulum]
   Genes: Cyp3a16

18. Oxidation of tacrolimus in hepatocytes
   Proton [endoplasmic_reticulum] + Nicotinamide Adenine Dinucleotide Phosphate - Reduced [endoplasmic_reticulum] + Oxygen [endoplasmic_reticulum] + 3.34191 prot_Q9EQW4 [cytoplasm] + Tacrolimus [endoplasmic_reticulum] -> 12-HT or M-VI, 12-hydroxy tacrolimus [endoplasmic_reticulum] + Water [endoplasmic_reticulum] + Nicotinamide Adenine Dinucleotide Phosphate [endoplasmic_reticulum]
   Genes: Cyp3a44

19. Oxidation of tacrolimus in hepatocytes
   Proton [endoplasmic_reticulum] + Nicotinamide Adenine Dinucleotide Phosphate - Reduced [endoplasmic_reticulum] + Oxygen [endoplasmic_reticulum] + 0.304686 prot_Q3UEN8 [cytoplasm] + Tacrolimus [endoplasmic_reticulum] -> 12-HT or M-VI, 12-hydroxy tacrolimus [endoplasmic_reticulum] + Water [endoplasmic_reticulum] + Nicotinamide Adenine Dinucleotide Phosphate [endoplasmic_reticulum]
   Genes: Cyp3a11

20. Oxidation of tacrolimus in hepatocytes
   Proton [endoplasmic_reticulum] + Nicotinamide Adenine Dinucleotide Phosphate - Reduced [endoplasmic_reticulum] + Oxygen [endoplasmic_reticulum] + 0.228801 prot_A0A0G2JE14 [cytoplasm] + Tacrolimus [endoplasmic_reticulum] -> 12-HT or M-VI, 12-hydroxy tacrolimus [endoplasmic_reticulum] + Water [endoplasmic_reticulum] + Nicotinamide Adenine Dinucleotide Phosphate [endoplasmic_reticulum]
   Genes: Cyp3a59

21. Oxidation of tacrolimus in hepatocytes
   Proton [endoplasmic_reticulum] + Nicotinamide Adenine Dinucleotide Phosphate - Reduced [endoplasmic_reticulum] + Oxygen [endoplasmic_reticulum] + 1.23229 prot_D3YYZ0 [cytoplasm] + Tacrolimus [endoplasmic_reticulum] -> 12-HT or M-VI, 12-hydroxy tacrolimus [endoplasmic_reticulum] + Water [endoplasmic_reticulum] + Nicotinamide Adenine Dinucleotide Phosphate [endoplasmic_reticulum]
   Genes: Cyp3a57

22. Oxidation of tacrolimus in hepatocytes
   Proton [endoplasmic_reticulum] + Nicotinamide Adenine Dinucleotide Phosphate - Reduced [endoplasmic_reticulum] + Oxygen [endoplasmic_reticulum] + 0.224103 prot_Q9JMA7 [cytoplasm] + Tacrolimus [endoplasmic_reticulum] -> 12-HT or M-VI, 12-hydroxy tacrolimus [endoplasmic_reticulum] + Water [endoplasmic_reticulum] + Nicotinamide Adenine Dinucleotide Phosphate [endoplasmic_reticulum]
   Genes: Cyp3a41b

23. Oxidation of tacrolimus in hepatocytes
   Proton [endoplasmic_reticulum] + Nicotinamide Adenine Dinucleotide Phosphate - Reduced [endoplasmic_reticulum] + Oxygen [endoplasmic_reticulum] + 0.131597 prot_Q9JMA7 [cytoplasm] + Tacrolimus [endoplasmic_reticulum] -> 12-HT or M-VI, 12-hydroxy tacrolimus [endoplasmic_reticulum] + Water [endoplasmic_reticulum] + Nicotinamide Adenine Dinucleotide Phosphate [endoplasmic_reticulum]
   Genes: Cyp3a41a

24. Demethylation of 13-O-desmethyl-tacrolimus to 13,31-O-Didesmethyl-tacrolimus in hepatocytes
   13-O-desmethyl tacrolimus, 13-DMT or M-I [endoplasmic_reticulum] + S-Adenosyl-L-Homocysteine [endoplasmic_reticulum] + Proton [endoplasmic_reticulum] + 0.910841 prot_standard [cytoplasm] -> 13,31-O-Didesmethyl-tacrolimus [endoplasmic_reticulum] + S-Adenosyl-L-Methionine [endoplasmic_reticulum]

25. 13HTACRitr
   13,31-O-Didesmethyl-tacrolimus [endoplasmic_reticulum] -> 13,31-O-Didesmethyl-tacrolimus [cytoplasm]

26. Efflux of 13,31-O-Didesmethyl-tacrolimus into bile
   13,31-O-Didesmethyl-tacrolimus [cytoplasm] + Adenosine Triphosphate [cytoplasm] + Water [cytoplasm] -> 13,31-O-Didesmethyl-tacrolimus [extracellular] + Adenosine Diphosphate [cytoplasm] + Proton [cytoplasm] + Orthophosphate [cytoplasm]

27. Exit of 13,31-O-Didesmethyl-tacrolimus into hepatic vein
   13,31-O-Didesmethyl-tacrolimus [cytoplasm] -> 13,31-O-Didesmethyl-tacrolimus [extracellular]

28. 13HTACRitr (reversible)
   13,31-O-Didesmethyl-tacrolimus [cytoplasm] -> 13,31-O-Didesmethyl-tacrolimus [endoplasmic_reticulum]

29. Spontaneous conversion of glucuronide to cerivastatin-M22 in hepatocytes
   S-Adenosyl-L-Methionine [endoplasmic_reticulum] + cerivastatin-M1-glucuronide [endoplasmic_reticulum] + 0.910841 prot_standard [cytoplasm] -> S-Adenosyl-L-Homocysteine [endoplasmic_reticulum] + cerivastatin-M22 [endoplasmic_reticulum] + D-Glucuronate [endoplasmic_reticulum] + Proton [endoplasmic_reticulum]

30. Demethylation of 31-O-desmethyl-tacrolimus to 13,31-O-Didesmethyl-tacrolimus in hepatocytes
   31-DMT or M-II, 31-O-desmethyl tacrolimus [endoplasmic_reticulum] + S-Adenosyl-L-Homocysteine [endoplasmic_reticulum] + Proton [endoplasmic_reticulum] + 0.910841 prot_standard [cytoplasm] -> 13,31-O-Didesmethyl-tacrolimus [endoplasmic_reticulum] + S-Adenosyl-L-Methionine [endoplasmic_reticulum]

31. Spontaneous conversion of glucuronide to cerivastatin-M31 in hepatocytes
   S-Adenosyl-L-Methionine [endoplasmic_reticulum] + cerivastatin-M23-glucuronide [endoplasmic_reticulum] + 0.910841 prot_standard [cytoplasm] -> S-Adenosyl-L-Homocysteine [endoplasmic_reticulum] + cerivastatin-M31 [endoplasmic_reticulum] + D-Glucuronate [endoplasmic_reticulum] + Proton [endoplasmic_reticulum]

32. Demthylation of tacrolimus to 13-O-desmethyl tacrolimus in hepatocytes
   S-Adenosyl-L-Homocysteine [endoplasmic_reticulum] + Proton [endoplasmic_reticulum] + 0.910841 prot_standard [cytoplasm] + Tacrolimus [endoplasmic_reticulum] -> 13-O-desmethyl tacrolimus, 13-DMT or M-I [endoplasmic_reticulum] + S-Adenosyl-L-Methionine [endoplasmic_reticulum]

33. 13DMTitr
   13-O-desmethyl tacrolimus, 13-DMT or M-I [endoplasmic_reticulum] -> 13-O-desmethyl tacrolimus, 13-DMT or M-I [cytoplasm]

34. 13DMTitr (reversible)
   13-O-desmethyl tacrolimus, 13-DMT or M-I [cytoplasm] -> 13-O-desmethyl tacrolimus, 13-DMT or M-I [endoplasmic_reticulum]

35. Demthylation of 13-O-desmethyl tacrolimus to 13,15-O-didesmethyl tacrolimus in hepatocytes
   13-O-desmethyl tacrolimus, 13-DMT or M-I [endoplasmic_reticulum] + S-Adenosyl-L-Homocysteine [endoplasmic_reticulum] + Proton [endoplasmic_reticulum] + 0.910841 prot_standard [cytoplasm] -> 13,15-O-didesmethyl tacrolimus [endoplasmic_reticulum] + S-Adenosyl-L-Methionine [endoplasmic_reticulum]

36. 1513TACRitr
   13,15-O-didesmethyl tacrolimus [endoplasmic_reticulum] -> 13,15-O-didesmethyl tacrolimus [cytoplasm]

37. 1513TACRitr (reversible)
   13,15-O-didesmethyl tacrolimus [cytoplasm] -> 13,15-O-didesmethyl tacrolimus [endoplasmic_reticulum]

38. Exit of 13,15-O-didesmethyl tacrolimus into portal blood
   13,15-O-didesmethyl tacrolimus [cytoplasm] -> 13,15-O-didesmethyl tacrolimus [extracellular]

39. Exit of 13,15-O-didesmethyl tacrolimus into portal blood (reversible)
   13,15-O-didesmethyl tacrolimus [extracellular] -> 13,15-O-didesmethyl tacrolimus [cytoplasm]

40. Efflux of 13,15-O-didesmethyl tacrolimus into intestinal lumen by ABC transporter
   13,15-O-didesmethyl tacrolimus [cytoplasm] + Adenosine Triphosphate [cytoplasm] + Water [cytoplasm] -> 13,15-O-didesmethyl tacrolimus [extracellular] + Adenosine Diphosphate [cytoplasm] + Proton [cytoplasm] + Orthophosphate [cytoplasm]

41. Exit of 13-O-desmethyl tacrolimus into portal blood
   13-O-desmethyl tacrolimus, 13-DMT or M-I [cytoplasm] -> 13-O-desmethyl tacrolimus, 13-DMT or M-I [extracellular]

42. Exit of 13-O-desmethyl tacrolimus into portal blood (reversible)
   13-O-desmethyl tacrolimus, 13-DMT or M-I [extracellular] -> 13-O-desmethyl tacrolimus, 13-DMT or M-I [cytoplasm]

43. Efflux of 13-O-desmethyl tacrolimus into intestinal lumen by ABC transporter
   13-O-desmethyl tacrolimus, 13-DMT or M-I [cytoplasm] + Adenosine Triphosphate [cytoplasm] + Water [cytoplasm] -> 13-O-desmethyl tacrolimus, 13-DMT or M-I [extracellular] + Adenosine Diphosphate [cytoplasm] + Proton [cytoplasm] + Orthophosphate [cytoplasm]

44. Demthylation of 15-O-desmethyl tacrolimus to 13,15-O-didesmethyl tacrolimus in hepatocytes
   15-DMT or M-III, 15-O-desmethyl tacrolimus [endoplasmic_reticulum] + S-Adenosyl-L-Homocysteine [endoplasmic_reticulum] + Proton [endoplasmic_reticulum] + 0.910841 prot_standard [cytoplasm] -> 13,15-O-didesmethyl tacrolimus [endoplasmic_reticulum] + S-Adenosyl-L-Methionine [endoplasmic_reticulum]

45. Demethylation of 15-O-desmethyl tacrolimus to 15, 31-O-Didesmethyl-tacrolimus in hepatocytes
   15-DMT or M-III, 15-O-desmethyl tacrolimus [endoplasmic_reticulum] + S-Adenosyl-L-Homocysteine [endoplasmic_reticulum] + Proton [endoplasmic_reticulum] + 0.910841 prot_standard [cytoplasm] -> 15, 31-O-Didesmethyl-tacrolimus [endoplasmic_reticulum] + S-Adenosyl-L-Methionine [endoplasmic_reticulum]

46. 1531TACRitr
   15, 31-O-Didesmethyl-tacrolimus [endoplasmic_reticulum] -> 15, 31-O-Didesmethyl-tacrolimus [cytoplasm]

47. 1531TACRitr (reversible)
   15, 31-O-Didesmethyl-tacrolimus [cytoplasm] -> 15, 31-O-Didesmethyl-tacrolimus [endoplasmic_reticulum]

48. Efflux of 15, 31-O-Didesmethyl-tacrolimus into bile
   15, 31-O-Didesmethyl-tacrolimus [cytoplasm] + Adenosine Triphosphate [cytoplasm] + Water [cytoplasm] -> 15, 31-O-Didesmethyl-tacrolimus [extracellular] + Adenosine Diphosphate [cytoplasm] + Proton [cytoplasm] + Orthophosphate [cytoplasm]

49. Exit of 15, 31-O-Didesmethyl-tacrolimus into hepatic vein
   15, 31-O-Didesmethyl-tacrolimus [cytoplasm] -> 15, 31-O-Didesmethyl-tacrolimus [extracellular]

50. Demethylation of 31-O-desmethyl tacrolimus to 15, 31-O-Didesmethyl-tacrolimus in hepatocytes
   31-DMT or M-II, 31-O-desmethyl tacrolimus [endoplasmic_reticulum] + S-Adenosyl-L-Homocysteine [endoplasmic_reticulum] + Proton [endoplasmic_reticulum] + 0.910841 prot_standard [cytoplasm] -> 15, 31-O-Didesmethyl-tacrolimus [endoplasmic_reticulum] + S-Adenosyl-L-Methionine [endoplasmic_reticulum]

51. Demethylation of tacrolimus to 15-O-desmethyl tacrolimus in hepatocytes
   S-Adenosyl-L-Homocysteine [endoplasmic_reticulum] + Proton [endoplasmic_reticulum] + 0.910841 prot_standard [cytoplasm] + Tacrolimus [endoplasmic_reticulum] -> 15-DMT or M-III, 15-O-desmethyl tacrolimus [endoplasmic_reticulum] + S-Adenosyl-L-Methionine [endoplasmic_reticulum]

52. 15DMTitr
   15-DMT or M-III, 15-O-desmethyl tacrolimus [endoplasmic_reticulum] -> 15-DMT or M-III, 15-O-desmethyl tacrolimus [cytoplasm]

53. 15DMTitr (reversible)
   15-DMT or M-III, 15-O-desmethyl tacrolimus [cytoplasm] -> 15-DMT or M-III, 15-O-desmethyl tacrolimus [endoplasmic_reticulum]

54. Exit of 15-O-desmethyl tacrolimus into portal blood
   15-DMT or M-III, 15-O-desmethyl tacrolimus [cytoplasm] -> 15-DMT or M-III, 15-O-desmethyl tacrolimus [extracellular]

55. Exit of 15-O-desmethyl tacrolimus into portal blood (reversible)
   15-DMT or M-III, 15-O-desmethyl tacrolimus [extracellular] -> 15-DMT or M-III, 15-O-desmethyl tacrolimus [cytoplasm]

56. Efflux of 15-O-desmethyl tacrolimus into intestinal lumen by ABC transporter
   15-DMT or M-III, 15-O-desmethyl tacrolimus [cytoplasm] + Adenosine Triphosphate [cytoplasm] + Water [cytoplasm] -> 15-DMT or M-III, 15-O-desmethyl tacrolimus [extracellular] + Adenosine Diphosphate [cytoplasm] + Proton [cytoplasm] + Orthophosphate [cytoplasm]

57. Demethylation of tacrolimus to 31-O-desmethyl tacrolimus in hepatocytes
   S-Adenosyl-L-Homocysteine [endoplasmic_reticulum] + Proton [endoplasmic_reticulum] + 0.910841 prot_standard [cytoplasm] + Tacrolimus [endoplasmic_reticulum] -> 31-DMT or M-II, 31-O-desmethyl tacrolimus [endoplasmic_reticulum] + S-Adenosyl-L-Methionine [endoplasmic_reticulum]

58. 31DMTitr
   31-DMT or M-II, 31-O-desmethyl tacrolimus [endoplasmic_reticulum] -> 31-DMT or M-II, 31-O-desmethyl tacrolimus [cytoplasm]

59. 31DMTitr (reversible)
   31-DMT or M-II, 31-O-desmethyl tacrolimus [cytoplasm] -> 31-DMT or M-II, 31-O-desmethyl tacrolimus [endoplasmic_reticulum]

60. Exit of 31-O-desmethyl tacrolimus into portal blood
   31-DMT or M-II, 31-O-desmethyl tacrolimus [cytoplasm] -> 31-DMT or M-II, 31-O-desmethyl tacrolimus [extracellular]

61. Exit of 31-O-desmethyl tacrolimus into portal blood (reversible)
   31-DMT or M-II, 31-O-desmethyl tacrolimus [extracellular] -> 31-DMT or M-II, 31-O-desmethyl tacrolimus [cytoplasm]

62. Efflux of 31-O-desmethyl tacrolimus into intestinal lumen by ABC transporter
   31-DMT or M-II, 31-O-desmethyl tacrolimus [cytoplasm] + Adenosine Triphosphate [cytoplasm] + Water [cytoplasm] -> 31-DMT or M-II, 31-O-desmethyl tacrolimus [extracellular] + Adenosine Diphosphate [cytoplasm] + Proton [cytoplasm] + Orthophosphate [cytoplasm]

63. Demethylation of cerivastatin-M23 to M24 in hepatocytes
   S-Adenosyl-L-Homocysteine [endoplasmic_reticulum] + cerivastatin-M23 [endoplasmic_reticulum] + 2 Proton [endoplasmic_reticulum] + Nicotinamide Adenine Dinucleotide Phosphate - Reduced [endoplasmic_reticulum] + Oxygen [endoplasmic_reticulum] + 0.127608 prot_P56655 [cytoplasm] -> S-Adenosyl-L-Methionine [endoplasmic_reticulum] + cerivastatin-M24 [endoplasmic_reticulum] + Hydrogen Peroxide [endoplasmic_reticulum] + Nicotinamide Adenine Dinucleotide Phosphate [endoplasmic_reticulum]
   Genes: Cyp2c38

64. CRVSM24itr
   cerivastatin-M24 [endoplasmic_reticulum] -> cerivastatin-M24 [cytoplasm]

65. CRVSM24itr (reversible)
   cerivastatin-M24 [cytoplasm] -> cerivastatin-M24 [endoplasmic_reticulum]

66. Efflux of cerivastatin-M24 into bile
   Adenosine Triphosphate [cytoplasm] + cerivastatin-M24 [cytoplasm] + Water [cytoplasm] + 0.519734 prot_A0A0N4SWA2 [cytoplasm] -> Adenosine Diphosphate [cytoplasm] + cerivastatin-M24 [extracellular] + Proton [cytoplasm] + Orthophosphate [cytoplasm]
   Genes: Abcg2

67. Exit of cerivastatin-M24 into hepatic vein (reversible)
   cerivastatin-M24 [extracellular] -> cerivastatin-M24 [cytoplasm]

68. Exit of cerivastatin-M24 into hepatic vein
   cerivastatin-M24 [cytoplasm] -> cerivastatin-M24 [extracellular]

69. Demethylation of cerivastatin-M23 to M24 in hepatocytes
   S-Adenosyl-L-Homocysteine [endoplasmic_reticulum] + cerivastatin-M23 [endoplasmic_reticulum] + 2 Proton [endoplasmic_reticulum] + Nicotinamide Adenine Dinucleotide Phosphate - Reduced [endoplasmic_reticulum] + Oxygen [endoplasmic_reticulum] + 1.23229 prot_D3YYZ0 [cytoplasm] -> S-Adenosyl-L-Methionine [endoplasmic_reticulum] + cerivastatin-M24 [endoplasmic_reticulum] + Hydrogen Peroxide [endoplasmic_reticulum] + Nicotinamide Adenine Dinucleotide Phosphate [endoplasmic_reticulum]
   Genes: Cyp3a57

70. Demethylation of cerivastatin-M23 to M24 in hepatocytes
   S-Adenosyl-L-Homocysteine [endoplasmic_reticulum] + cerivastatin-M23 [endoplasmic_reticulum] + 2 Proton [endoplasmic_reticulum] + Nicotinamide Adenine Dinucleotide Phosphate - Reduced [endoplasmic_reticulum] + Oxygen [endoplasmic_reticulum] + 0.224103 prot_Q9JMA7 [cytoplasm] -> S-Adenosyl-L-Methionine [endoplasmic_reticulum] + cerivastatin-M24 [endoplasmic_reticulum] + Hydrogen Peroxide [endoplasmic_reticulum] + Nicotinamide Adenine Dinucleotide Phosphate [endoplasmic_reticulum]
   Genes: Cyp3a41b

71. Demethylation of cerivastatin-M23 to M24 in hepatocytes
   S-Adenosyl-L-Homocysteine [endoplasmic_reticulum] + cerivastatin-M23 [endoplasmic_reticulum] + 2 Proton [endoplasmic_reticulum] + Nicotinamide Adenine Dinucleotide Phosphate - Reduced [endoplasmic_reticulum] + Oxygen [endoplasmic_reticulum] + 0.126443 prot_Q64458 [cytoplasm] -> S-Adenosyl-L-Methionine [endoplasmic_reticulum] + cerivastatin-M24 [endoplasmic_reticulum] + Hydrogen Peroxide [endoplasmic_reticulum] + Nicotinamide Adenine Dinucleotide Phosphate [endoplasmic_reticulum]
   Genes: Cyp2c29

72. Demethylation of cerivastatin-M23 to M24 in hepatocytes
   S-Adenosyl-L-Homocysteine [endoplasmic_reticulum] + cerivastatin-M23 [endoplasmic_reticulum] + 2 Proton [endoplasmic_reticulum] + Nicotinamide Adenine Dinucleotide Phosphate - Reduced [endoplasmic_reticulum] + Oxygen [endoplasmic_reticulum] + 0.126695 prot_P56656 [cytoplasm] -> S-Adenosyl-L-Methionine [endoplasmic_reticulum] + cerivastatin-M24 [endoplasmic_reticulum] + Hydrogen Peroxide [endoplasmic_reticulum] + Nicotinamide Adenine Dinucleotide Phosphate [endoplasmic_reticulum]
   Genes: Cyp2c39

73. Demethylation of cerivastatin-M23 to M24 in hepatocytes
   S-Adenosyl-L-Homocysteine [endoplasmic_reticulum] + cerivastatin-M23 [endoplasmic_reticulum] + 2 Proton [endoplasmic_reticulum] + Nicotinamide Adenine Dinucleotide Phosphate - Reduced [endoplasmic_reticulum] + Oxygen [endoplasmic_reticulum] + 0.13059 prot_D3Z707 [cytoplasm] -> S-Adenosyl-L-Methionine [endoplasmic_reticulum] + cerivastatin-M24 [endoplasmic_reticulum] + Hydrogen Peroxide [endoplasmic_reticulum] + Nicotinamide Adenine Dinucleotide Phosphate [endoplasmic_reticulum]
   Genes: Cyp3a25

74. Demethylation of cerivastatin-M23 to M24 in hepatocytes
   S-Adenosyl-L-Homocysteine [endoplasmic_reticulum] + cerivastatin-M23 [endoplasmic_reticulum] + 2 Proton [endoplasmic_reticulum] + Nicotinamide Adenine Dinucleotide Phosphate - Reduced [endoplasmic_reticulum] + Oxygen [endoplasmic_reticulum] + 0.526455 prot_Q3UW87 [cytoplasm] -> S-Adenosyl-L-Methionine [endoplasmic_reticulum] + cerivastatin-M24 [endoplasmic_reticulum] + Hydrogen Peroxide [endoplasmic_reticulum] + Nicotinamide Adenine Dinucleotide Phosphate [endoplasmic_reticulum]
   Genes: Cyp3a13

75. Demethylation of cerivastatin-M23 to M24 in hepatocytes
   S-Adenosyl-L-Homocysteine [endoplasmic_reticulum] + cerivastatin-M23 [endoplasmic_reticulum] + 2 Proton [endoplasmic_reticulum] + Nicotinamide Adenine Dinucleotide Phosphate - Reduced [endoplasmic_reticulum] + Oxygen [endoplasmic_reticulum] + 0.357375 prot_Q2KHL4 [cytoplasm] -> S-Adenosyl-L-Methionine [endoplasmic_reticulum] + cerivastatin-M24 [endoplasmic_reticulum] + Hydrogen Peroxide [endoplasmic_reticulum] + Nicotinamide Adenine Dinucleotide Phosphate [endoplasmic_reticulum]
   Genes: Cyp3a16

76. Demethylation of cerivastatin-M23 to M24 in hepatocytes
   S-Adenosyl-L-Homocysteine [endoplasmic_reticulum] + cerivastatin-M23 [endoplasmic_reticulum] + 2 Proton [endoplasmic_reticulum] + Nicotinamide Adenine Dinucleotide Phosphate - Reduced [endoplasmic_reticulum] + Oxygen [endoplasmic_reticulum] + 3.34191 prot_Q9EQW4 [cytoplasm] -> S-Adenosyl-L-Methionine [endoplasmic_reticulum] + cerivastatin-M24 [endoplasmic_reticulum] + Hydrogen Peroxide [endoplasmic_reticulum] + Nicotinamide Adenine Dinucleotide Phosphate [endoplasmic_reticulum]
   Genes: Cyp3a44

77. Demethylation of cerivastatin-M23 to M24 in hepatocytes
   S-Adenosyl-L-Homocysteine [endoplasmic_reticulum] + cerivastatin-M23 [endoplasmic_reticulum] + 2 Proton [endoplasmic_reticulum] + Nicotinamide Adenine Dinucleotide Phosphate - Reduced [endoplasmic_reticulum] + Oxygen [endoplasmic_reticulum] + 0.304686 prot_Q3UEN8 [cytoplasm] -> S-Adenosyl-L-Methionine [endoplasmic_reticulum] + cerivastatin-M24 [endoplasmic_reticulum] + Hydrogen Peroxide [endoplasmic_reticulum] + Nicotinamide Adenine Dinucleotide Phosphate [endoplasmic_reticulum]
   Genes: Cyp3a11

78. Demethylation of cerivastatin-M23 to M24 in hepatocytes
   S-Adenosyl-L-Homocysteine [endoplasmic_reticulum] + cerivastatin-M23 [endoplasmic_reticulum] + 2 Proton [endoplasmic_reticulum] + Nicotinamide Adenine Dinucleotide Phosphate - Reduced [endoplasmic_reticulum] + Oxygen [endoplasmic_reticulum] + 0.228801 prot_A0A0G2JE14 [cytoplasm] -> S-Adenosyl-L-Methionine [endoplasmic_reticulum] + cerivastatin-M24 [endoplasmic_reticulum] + Hydrogen Peroxide [endoplasmic_reticulum] + Nicotinamide Adenine Dinucleotide Phosphate [endoplasmic_reticulum]
   Genes: Cyp3a59

79. Demethylation of cerivastatin to M1 in hepatocytes
   S-Adenosyl-L-Homocysteine [endoplasmic_reticulum] + cerivastatin [endoplasmic_reticulum] + 2 Proton [endoplasmic_reticulum] + Nicotinamide Adenine Dinucleotide Phosphate - Reduced [endoplasmic_reticulum] + Oxygen [endoplasmic_reticulum] + 0.127608 prot_P56655 [cytoplasm] -> S-Adenosyl-L-Methionine [endoplasmic_reticulum] + cerivastatin-M1 [endoplasmic_reticulum] + Hydrogen Peroxide [endoplasmic_reticulum] + Nicotinamide Adenine Dinucleotide Phosphate [endoplasmic_reticulum]
   Genes: Cyp2c38

80. Hydroxylation of cerivastatin-M1 to M24 in hepatocytes
   cerivastatin-M1 [endoplasmic_reticulum] + Proton [endoplasmic_reticulum] + Nicotinamide Adenine Dinucleotide Phosphate - Reduced [endoplasmic_reticulum] + Oxygen [endoplasmic_reticulum] + 0.127608 prot_P56655 [cytoplasm] -> cerivastatin-M24 [endoplasmic_reticulum] + Water [endoplasmic_reticulum] + Nicotinamide Adenine Dinucleotide Phosphate [endoplasmic_reticulum]
   Genes: Cyp2c38

81. Hydroxylation of cerivastatin-M1 to M24 in hepatocytes
   cerivastatin-M1 [endoplasmic_reticulum] + Proton [endoplasmic_reticulum] + Nicotinamide Adenine Dinucleotide Phosphate - Reduced [endoplasmic_reticulum] + Oxygen [endoplasmic_reticulum] + 1.23229 prot_D3YYZ0 [cytoplasm] -> cerivastatin-M24 [endoplasmic_reticulum] + Water [endoplasmic_reticulum] + Nicotinamide Adenine Dinucleotide Phosphate [endoplasmic_reticulum]
   Genes: Cyp3a57

82. Hydroxylation of cerivastatin-M1 to M24 in hepatocytes
   cerivastatin-M1 [endoplasmic_reticulum] + Proton [endoplasmic_reticulum] + Nicotinamide Adenine Dinucleotide Phosphate - Reduced [endoplasmic_reticulum] + Oxygen [endoplasmic_reticulum] + 0.224103 prot_Q9JMA7 [cytoplasm] -> cerivastatin-M24 [endoplasmic_reticulum] + Water [endoplasmic_reticulum] + Nicotinamide Adenine Dinucleotide Phosphate [endoplasmic_reticulum]
   Genes: Cyp3a41b

83. Hydroxylation of cerivastatin-M1 to M24 in hepatocytes
   cerivastatin-M1 [endoplasmic_reticulum] + Proton [endoplasmic_reticulum] + Nicotinamide Adenine Dinucleotide Phosphate - Reduced [endoplasmic_reticulum] + Oxygen [endoplasmic_reticulum] + 0.126443 prot_Q64458 [cytoplasm] -> cerivastatin-M24 [endoplasmic_reticulum] + Water [endoplasmic_reticulum] + Nicotinamide Adenine Dinucleotide Phosphate [endoplasmic_reticulum]
   Genes: Cyp2c29

84. Hydroxylation of cerivastatin-M1 to M24 in hepatocytes
   cerivastatin-M1 [endoplasmic_reticulum] + Proton [endoplasmic_reticulum] + Nicotinamide Adenine Dinucleotide Phosphate - Reduced [endoplasmic_reticulum] + Oxygen [endoplasmic_reticulum] + 0.126695 prot_P56656 [cytoplasm] -> cerivastatin-M24 [endoplasmic_reticulum] + Water [endoplasmic_reticulum] + Nicotinamide Adenine Dinucleotide Phosphate [endoplasmic_reticulum]
   Genes: Cyp2c39

85. Hydroxylation of cerivastatin-M1 to M24 in hepatocytes
   cerivastatin-M1 [endoplasmic_reticulum] + Proton [endoplasmic_reticulum] + Nicotinamide Adenine Dinucleotide Phosphate - Reduced [endoplasmic_reticulum] + Oxygen [endoplasmic_reticulum] + 0.13059 prot_D3Z707 [cytoplasm] -> cerivastatin-M24 [endoplasmic_reticulum] + Water [endoplasmic_reticulum] + Nicotinamide Adenine Dinucleotide Phosphate [endoplasmic_reticulum]
   Genes: Cyp3a25

86. Hydroxylation of cerivastatin-M1 to M24 in hepatocytes
   cerivastatin-M1 [endoplasmic_reticulum] + Proton [endoplasmic_reticulum] + Nicotinamide Adenine Dinucleotide Phosphate - Reduced [endoplasmic_reticulum] + Oxygen [endoplasmic_reticulum] + 0.526455 prot_Q3UW87 [cytoplasm] -> cerivastatin-M24 [endoplasmic_reticulum] + Water [endoplasmic_reticulum] + Nicotinamide Adenine Dinucleotide Phosphate [endoplasmic_reticulum]
   Genes: Cyp3a13

87. Hydroxylation of cerivastatin-M1 to M24 in hepatocytes
   cerivastatin-M1 [endoplasmic_reticulum] + Proton [endoplasmic_reticulum] + Nicotinamide Adenine Dinucleotide Phosphate - Reduced [endoplasmic_reticulum] + Oxygen [endoplasmic_reticulum] + 0.357375 prot_Q2KHL4 [cytoplasm] -> cerivastatin-M24 [endoplasmic_reticulum] + Water [endoplasmic_reticulum] + Nicotinamide Adenine Dinucleotide Phosphate [endoplasmic_reticulum]
   Genes: Cyp3a16

88. Hydroxylation of cerivastatin-M1 to M24 in hepatocytes
   cerivastatin-M1 [endoplasmic_reticulum] + Proton [endoplasmic_reticulum] + Nicotinamide Adenine Dinucleotide Phosphate - Reduced [endoplasmic_reticulum] + Oxygen [endoplasmic_reticulum] + 3.34191 prot_Q9EQW4 [cytoplasm] -> cerivastatin-M24 [endoplasmic_reticulum] + Water [endoplasmic_reticulum] + Nicotinamide Adenine Dinucleotide Phosphate [endoplasmic_reticulum]
   Genes: Cyp3a44

89. Hydroxylation of cerivastatin-M1 to M24 in hepatocytes
   cerivastatin-M1 [endoplasmic_reticulum] + Proton [endoplasmic_reticulum] + Nicotinamide Adenine Dinucleotide Phosphate - Reduced [endoplasmic_reticulum] + Oxygen [endoplasmic_reticulum] + 0.304686 prot_Q3UEN8 [cytoplasm] -> cerivastatin-M24 [endoplasmic_reticulum] + Water [endoplasmic_reticulum] + Nicotinamide Adenine Dinucleotide Phosphate [endoplasmic_reticulum]
   Genes: Cyp3a11

90. Hydroxylation of cerivastatin-M1 to M24 in hepatocytes
   cerivastatin-M1 [endoplasmic_reticulum] + Proton [endoplasmic_reticulum] + Nicotinamide Adenine Dinucleotide Phosphate - Reduced [endoplasmic_reticulum] + Oxygen [endoplasmic_reticulum] + 0.228801 prot_A0A0G2JE14 [cytoplasm] -> cerivastatin-M24 [endoplasmic_reticulum] + Water [endoplasmic_reticulum] + Nicotinamide Adenine Dinucleotide Phosphate [endoplasmic_reticulum]
   Genes: Cyp3a59

91. Glucuronidation of cerivastatin-M1
   cerivastatin-M1 [endoplasmic_reticulum] + 0.0116487 prot_Q63886 [cytoplasm] + Uridine-5'-Diphosphate-Glucuronate [endoplasmic_reticulum] -> cerivastatin-M1-glucuronide [endoplasmic_reticulum] + Proton [endoplasmic_reticulum] + Uridine Diphosphate [endoplasmic_reticulum]
   Genes: Ugt1a1

92. Beta-glucuronidase of cerivastatin-M1-glucuronide to M1 form
   cerivastatin-M1-glucuronide [endoplasmic_reticulum] + Water [endoplasmic_reticulum] + 0.103049 prot_P12265 [cytoplasm] -> cerivastatin-M1 [endoplasmic_reticulum] + D-Glucuronate [endoplasmic_reticulum]
   Genes: Gusb

93. Glucuronidation of cerivastatin-M1
   cerivastatin-M1 [endoplasmic_reticulum] + 0.0116948 prot_P70691 [cytoplasm] + Uridine-5'-Diphosphate-Glucuronate [endoplasmic_reticulum] -> cerivastatin-M1-glucuronide [endoplasmic_reticulum] + Proton [endoplasmic_reticulum] + Uridine Diphosphate [endoplasmic_reticulum]
   Genes: Ugt1a2

94. Demethylation of cerivastatin to M1 in hepatocytes
   S-Adenosyl-L-Homocysteine [endoplasmic_reticulum] + cerivastatin [endoplasmic_reticulum] + 2 Proton [endoplasmic_reticulum] + Nicotinamide Adenine Dinucleotide Phosphate - Reduced [endoplasmic_reticulum] + Oxygen [endoplasmic_reticulum] + 1.23229 prot_D3YYZ0 [cytoplasm] -> S-Adenosyl-L-Methionine [endoplasmic_reticulum] + cerivastatin-M1 [endoplasmic_reticulum] + Hydrogen Peroxide [endoplasmic_reticulum] + Nicotinamide Adenine Dinucleotide Phosphate [endoplasmic_reticulum]
   Genes: Cyp3a57

95. Demethylation of cerivastatin to M1 in hepatocytes
   S-Adenosyl-L-Homocysteine [endoplasmic_reticulum] + cerivastatin [endoplasmic_reticulum] + 2 Proton [endoplasmic_reticulum] + Nicotinamide Adenine Dinucleotide Phosphate - Reduced [endoplasmic_reticulum] + Oxygen [endoplasmic_reticulum] + 0.224103 prot_Q9JMA7 [cytoplasm] -> S-Adenosyl-L-Methionine [endoplasmic_reticulum] + cerivastatin-M1 [endoplasmic_reticulum] + Hydrogen Peroxide [endoplasmic_reticulum] + Nicotinamide Adenine Dinucleotide Phosphate [endoplasmic_reticulum]
   Genes: Cyp3a41b

96. Demethylation of cerivastatin to M1 in hepatocytes
   S-Adenosyl-L-Homocysteine [endoplasmic_reticulum] + cerivastatin [endoplasmic_reticulum] + 2 Proton [endoplasmic_reticulum] + Nicotinamide Adenine Dinucleotide Phosphate - Reduced [endoplasmic_reticulum] + Oxygen [endoplasmic_reticulum] + 0.126443 prot_Q64458 [cytoplasm] -> S-Adenosyl-L-Methionine [endoplasmic_reticulum] + cerivastatin-M1 [endoplasmic_reticulum] + Hydrogen Peroxide [endoplasmic_reticulum] + Nicotinamide Adenine Dinucleotide Phosphate [endoplasmic_reticulum]
   Genes: Cyp2c29

97. Demethylation of cerivastatin to M1 in hepatocytes
   S-Adenosyl-L-Homocysteine [endoplasmic_reticulum] + cerivastatin [endoplasmic_reticulum] + 2 Proton [endoplasmic_reticulum] + Nicotinamide Adenine Dinucleotide Phosphate - Reduced [endoplasmic_reticulum] + Oxygen [endoplasmic_reticulum] + 0.126695 prot_P56656 [cytoplasm] -> S-Adenosyl-L-Methionine [endoplasmic_reticulum] + cerivastatin-M1 [endoplasmic_reticulum] + Hydrogen Peroxide [endoplasmic_reticulum] + Nicotinamide Adenine Dinucleotide Phosphate [endoplasmic_reticulum]
   Genes: Cyp2c39

98. Demethylation of cerivastatin to M1 in hepatocytes
   S-Adenosyl-L-Homocysteine [endoplasmic_reticulum] + cerivastatin [endoplasmic_reticulum] + 2 Proton [endoplasmic_reticulum] + Nicotinamide Adenine Dinucleotide Phosphate - Reduced [endoplasmic_reticulum] + Oxygen [endoplasmic_reticulum] + 0.13059 prot_D3Z707 [cytoplasm] -> S-Adenosyl-L-Methionine [endoplasmic_reticulum] + cerivastatin-M1 [endoplasmic_reticulum] + Hydrogen Peroxide [endoplasmic_reticulum] + Nicotinamide Adenine Dinucleotide Phosphate [endoplasmic_reticulum]
   Genes: Cyp3a25

99. Demethylation of cerivastatin to M1 in hepatocytes
   S-Adenosyl-L-Homocysteine [endoplasmic_reticulum] + cerivastatin [endoplasmic_reticulum] + 2 Proton [endoplasmic_reticulum] + Nicotinamide Adenine Dinucleotide Phosphate - Reduced [endoplasmic_reticulum] + Oxygen [endoplasmic_reticulum] + 0.526455 prot_Q3UW87 [cytoplasm] -> S-Adenosyl-L-Methionine [endoplasmic_reticulum] + cerivastatin-M1 [endoplasmic_reticulum] + Hydrogen Peroxide [endoplasmic_reticulum] + Nicotinamide Adenine Dinucleotide Phosphate [endoplasmic_reticulum]
   Genes: Cyp3a13

100. Demethylation of cerivastatin to M1 in hepatocytes
   S-Adenosyl-L-Homocysteine [endoplasmic_reticulum] + cerivastatin [endoplasmic_reticulum] + 2 Proton [endoplasmic_reticulum] + Nicotinamide Adenine Dinucleotide Phosphate - Reduced [endoplasmic_reticulum] + Oxygen [endoplasmic_reticulum] + 0.357375 prot_Q2KHL4 [cytoplasm] -> S-Adenosyl-L-Methionine [endoplasmic_reticulum] + cerivastatin-M1 [endoplasmic_reticulum] + Hydrogen Peroxide [endoplasmic_reticulum] + Nicotinamide Adenine Dinucleotide Phosphate [endoplasmic_reticulum]
   Genes: Cyp3a16

101. Demethylation of cerivastatin to M1 in hepatocytes
   S-Adenosyl-L-Homocysteine [endoplasmic_reticulum] + cerivastatin [endoplasmic_reticulum] + 2 Proton [endoplasmic_reticulum] + Nicotinamide Adenine Dinucleotide Phosphate - Reduced [endoplasmic_reticulum] + Oxygen [endoplasmic_reticulum] + 2.99776 prot_Q9EQW4 [cytoplasm] -> S-Adenosyl-L-Methionine [endoplasmic_reticulum] + cerivastatin-M1 [endoplasmic_reticulum] + Hydrogen Peroxide [endoplasmic_reticulum] + Nicotinamide Adenine Dinucleotide Phosphate [endoplasmic_reticulum]
   Genes: Cyp3a44

102. Demethylation of cerivastatin to M1 in hepatocytes
   S-Adenosyl-L-Homocysteine [endoplasmic_reticulum] + cerivastatin [endoplasmic_reticulum] + 2 Proton [endoplasmic_reticulum] + Nicotinamide Adenine Dinucleotide Phosphate - Reduced [endoplasmic_reticulum] + Oxygen [endoplasmic_reticulum] + 0.304686 prot_Q3UEN8 [cytoplasm] -> S-Adenosyl-L-Methionine [endoplasmic_reticulum] + cerivastatin-M1 [endoplasmic_reticulum] + Hydrogen Peroxide [endoplasmic_reticulum] + Nicotinamide Adenine Dinucleotide Phosphate [endoplasmic_reticulum]
   Genes: Cyp3a11

103. Demethylation of cerivastatin to M1 in hepatocytes
   S-Adenosyl-L-Homocysteine [endoplasmic_reticulum] + cerivastatin [endoplasmic_reticulum] + 2 Proton [endoplasmic_reticulum] + Nicotinamide Adenine Dinucleotide Phosphate - Reduced [endoplasmic_reticulum] + Oxygen [endoplasmic_reticulum] + 0.228801 prot_A0A0G2JE14 [cytoplasm] -> S-Adenosyl-L-Methionine [endoplasmic_reticulum] + cerivastatin-M1 [endoplasmic_reticulum] + Hydrogen Peroxide [endoplasmic_reticulum] + Nicotinamide Adenine Dinucleotide Phosphate [endoplasmic_reticulum]
   Genes: Cyp3a59

104. Oxidation of fluvastatin to N-desisopropyl-fluvastatin in hepatocytes
   3 S-Adenosyl-L-Homocysteine [endoplasmic_reticulum] + fluvastatin [endoplasmic_reticulum] + 4 Proton [endoplasmic_reticulum] + Nicotinamide Adenine Dinucleotide Phosphate - Reduced [endoplasmic_reticulum] + Oxygen [endoplasmic_reticulum] + 288.067 prot_D6RJ25 [cytoplasm] -> 3 S-Adenosyl-L-Methionine [endoplasmic_reticulum] + N-desisopropyl-fluvastatin [endoplasmic_reticulum] + Hydrogen Peroxide [endoplasmic_reticulum] + Nicotinamide Adenine Dinucleotide Phosphate [endoplasmic_reticulum]
   Genes: Cyp2c66

105. DESFVSitr (reversible)
   N-desisopropyl-fluvastatin [endoplasmic_reticulum] -> N-desisopropyl-fluvastatin [cytoplasm]

106. DESFVSitr
   N-desisopropyl-fluvastatin [cytoplasm] -> N-desisopropyl-fluvastatin [endoplasmic_reticulum]

107. Efflux of N-desisopropyl-fluvastatin into bile for excretion into faeces
   Adenosine Triphosphate [cytoplasm] + N-desisopropyl-fluvastatin [cytoplasm] + Water [cytoplasm] -> Adenosine Diphosphate [cytoplasm] + N-desisopropyl-fluvastatin [extracellular] + Proton [cytoplasm] + Orthophosphate [cytoplasm]

Subsystem: Drug metabolism